Biosynthesis of secondary metabolites in an organism or community that the file does not name (part 4 of 4)
Subsystem of modelSbo (franciscozorrilla/Chalmers-iGEM2018), a genome-scale metabolic model of an organism or community that the file does not name. It holds 605 reactions and 323 genes.

reaction | equation | compartment | EC | gene rule | PMID
r_2313: dihydroxyacetone phosphate acyltransferase (16:1), ER membrane | palmitoleoyl-CoA(4-) + dihydroxyacetone phosphate => coenzyme A + acylglycerone phosphate (16:1) | endoplasmic reticulum membrane | 2.3.1.15, 2.3.1.42 | KQC42568.1 or KQC45408.1 or KQC45409.1 | -
r_2315: dihydroxyacetone phosphate acyltransferase (18:1), ER membrane | oleoyl-CoA + dihydroxyacetone phosphate => coenzyme A + acylglycerone phosphate (18:1) | endoplasmic reticulum membrane | 2.3.1.15, 2.3.1.42 | KQC42568.1 or KQC45408.1 | -
r_2316: glycerol-3-phosphate acyltransferase (16:0), lipid particle | glycerol 3-phosphate + palmitoyl-CoA => coenzyme A + 1-acyl-sn-glycerol 3-phosphate (16:0) | lipid particle | 2.3.1.15, 2.3.1.42 | KQC42568.1 or KQC45408.1 | -
r_2340: 1-acyl-sn-glycerol-3-phosphate acyltransferase (1-16:0, 2-18:1), lipid particle | oleoyl-CoA + 1-acyl-sn-glycerol 3-phosphate (16:0) => coenzyme A + phosphatidate (1-16:0, 2-18:1) | lipid particle | 2.3.1.51, 3.1.1.3 | KQC41069.1 or KQC42546.1 or KQC45008.1 | -
r_2317: glycerol-3-phosphate acyltransferase (16:1), lipid particle | glycerol 3-phosphate + palmitoleoyl-CoA(4-) => coenzyme A + 1-acyl-sn-glycerol 3-phosphate (16:1) | lipid particle | 2.3.1.15, 2.3.1.42 | KQC42568.1 or KQC45408.1 | -
r_2341: 1-acyl-sn-glycerol-3-phosphate acyltransferase (1-16:1, 2-18:1), lipid particle | oleoyl-CoA + 1-acyl-sn-glycerol 3-phosphate (16:1) => coenzyme A + phosphatidate (1-16:1, 2-18:1) | lipid particle | 2.3.1.51, 3.1.1.3 | KQC41069.1 or KQC42546.1 or KQC45008.1 | -
r_2318: glycerol-3-phosphate acyltransferase (18:0), lipid particle | glycerol 3-phosphate + stearoyl-CoA => coenzyme A + 1-acyl-sn-glycerol 3-phosphate (18:0) | lipid particle | 2.3.1.15, 2.3.1.42 | KQC42568.1 or KQC45408.1 | -
r_2342: 1-acyl-sn-glycerol-3-phosphate acyltransferase (1-18:0, 2-18:1), lipid particle | oleoyl-CoA + 1-acyl-sn-glycerol 3-phosphate (18:0) => coenzyme A + phosphatidate (1-18:0, 2-18:1) | lipid particle | 2.3.1.51, 3.1.1.3 | KQC41069.1 or KQC42546.1 or KQC45008.1 | -
r_2319: glycerol-3-phosphate acyltransferase (18:1), lipid particle | glycerol 3-phosphate + oleoyl-CoA => coenzyme A + 1-acyl-sn-glycerol 3-phosphate (18:1) | lipid particle | 2.3.1.15, 2.3.1.42 | KQC42568.1 or KQC45408.1 | -
r_2343: 1-acyl-sn-glycerol-3-phosphate acyltransferase (1-18:1, 2-18:1), lipid particle | oleoyl-CoA + 1-acyl-sn-glycerol 3-phosphate (18:1) => coenzyme A + phosphatidate (1-18:1, 2-18:1) | lipid particle | 2.3.1.51, 3.1.1.3 | KQC41069.1 or KQC42546.1 or KQC45008.1 | -
r_2320: dihydroxyacetone phosphate acyltransferase (16:0), lipid particle | dihydroxyacetone phosphate + palmitoyl-CoA => coenzyme A + acylglycerone phosphate (16:0) | lipid particle | 2.3.1.15, 2.3.1.42 | KQC42568.1 or KQC45408.1 | -
r_2321: dihydroxyacetone phosphate acyltransferase (16:1), lipid particle | dihydroxyacetone phosphate + palmitoleoyl-CoA(4-) => coenzyme A + acylglycerone phosphate (16:1) | lipid particle | 2.3.1.15, 2.3.1.42 | KQC42568.1 or KQC45408.1 | -
r_2322: dihydroxyacetone phosphate acyltransferase (18:0), lipid particle | dihydroxyacetone phosphate + stearoyl-CoA => coenzyme A + acylglycerone phosphate (18:0) | lipid particle | 2.3.1.15, 2.3.1.42 | KQC42568.1 or KQC45408.1 | -
r_2323: dihydroxyacetone phosphate acyltransferase (18:1), lipid particle | dihydroxyacetone phosphate + oleoyl-CoA => coenzyme A + acylglycerone phosphate (18:1) | lipid particle | 2.3.1.15, 2.3.1.42 | KQC42568.1 or KQC45408.1 | -
r_2440: CDP-diacylglycerol synthase (1-16:0, 2-16:1), mitochondrial membrane | phosphatidate (1-16:0, 2-16:1) + CTP + H+ <=> diphosphate + CDP-diacylglycerol (1-16:0, 2-16:1) | mitochondrial membrane | 2.7.7.41 | KQC45446.1 | -
r_2441: CDP-diacylglycerol synthase (1-16:1, 2-16:1), mitochondrial membrane | CTP + H+ + phosphatidate (1-16:1, 2-16:1) <=> diphosphate + CDP-diacylglycerol (1-16:1, 2-16:1) | mitochondrial membrane | 2.7.7.41 | KQC45446.1 | -
r_2442: CDP-diacylglycerol synthase (1-18:0, 2-16:1), mitochondrial membrane | CTP + H+ + phosphatidate (1-18:0, 2-16:1) <=> diphosphate + CDP-diacylglycerol (1-18:0, 2-16:1) | mitochondrial membrane | 2.7.7.41 | KQC45446.1 | -
r_2443: CDP-diacylglycerol synthase (1-18:1, 2-16:1), mitochondrial membrane | CTP + H+ + phosphatidate (1-18:1, 2-16:1) <=> diphosphate + CDP-diacylglycerol (1-18:1, 2-16:1) | mitochondrial membrane | 2.7.7.41 | KQC45446.1 | -
r_2444: CDP-diacylglycerol synthase (1-16:0, 2-18:1), mitochondrial membrane | CTP + H+ + phosphatidate (1-16:0, 2-18:1) <=> diphosphate + CDP-diacylglycerol (1-16:0, 2-18:1) | mitochondrial membrane | 2.7.7.41 | KQC45446.1 | -
r_2445: CDP-diacylglycerol synthase (1-16:1, 2-18:1), mitochondrial membrane | CTP + H+ + phosphatidate (1-16:1, 2-18:1) <=> diphosphate + CDP-diacylglycerol (1-16:1, 2-18:1) | mitochondrial membrane | 2.7.7.41 | KQC45446.1 | -
r_2464: PS decarboxylase (1-16:0, 2-16:1), mitochondrial membrane | H+ + phosphatidyl-L-serine (1-16:0, 2-16:1) => carbon dioxide + phosphatidylethanolamine (1-16:0, 2-16:1) | mitochondrial membrane | 4.1.1.65 | KQC41502.1 | -
r_2465: PS decarboxylase (1-16:1, 2-16:1), mitochondrial membrane | H+ + phosphatidyl-L-serine (1-16:1, 2-16:1) => carbon dioxide + phosphatidylethanolamine (1-16:1, 2-16:1) | mitochondrial membrane | 4.1.1.65 | KQC41502.1 | -
r_2466: PS decarboxylase (1-18:0, 2-16:1), mitochondrial membrane | H+ + phosphatidyl-L-serine (1-18:0, 2-16:1) => carbon dioxide + phosphatidylethanolamine (1-18:0, 2-16:1) | mitochondrial membrane | 4.1.1.65 | KQC41502.1 | -
r_2467: PS decarboxylase (1-18:1, 2-16:1), mitochondrial membrane | H+ + phosphatidyl-L-serine (1-18:1, 2-16:1) => carbon dioxide + phosphatidylethanolamine (1-18:1, 2-16:1) | mitochondrial membrane | 4.1.1.65 | KQC41502.1 | -
r_2468: PS decarboxylase (1-16:0, 2-18:1), mitochondrial membrane | H+ + phosphatidyl-L-serine (1-16:0, 2-18:1) => carbon dioxide + phosphatidylethanolamine (1-16:0, 2-18:1) | mitochondrial membrane | 4.1.1.65 | KQC41502.1 | -
r_2469: PS decarboxylase (1-16:1, 2-18:1), mitochondrial membrane | H+ + phosphatidyl-L-serine (1-16:1, 2-18:1) => carbon dioxide + phosphatidylethanolamine (1-16:1, 2-18:1) | mitochondrial membrane | 4.1.1.65 | KQC41502.1 | -
r_2470: PS decarboxylase (1-18:0, 2-18:1), mitochondrial membrane | H+ + phosphatidyl-L-serine (1-18:0, 2-18:1) => carbon dioxide + phosphatidylethanolamine (1-18:0, 2-18:1) | mitochondrial membrane | 4.1.1.65 | KQC41502.1 | -
r_2471: PS decarboxylase (1-18:1, 2-18:1), mitochondrial membrane | H+ + phosphatidyl-L-serine (1-18:1, 2-18:1) => carbon dioxide + phosphatidylethanolamine (1-18:1, 2-18:1) | mitochondrial membrane | 4.1.1.65 | KQC41502.1 | -
r_2472: PS decarboxylase (1-16:0, 2-16:1), Golgi membrane | phosphatidyl-L-serine (1-16:0, 2-16:1) + H+ => carbon dioxide + phosphatidylethanolamine (1-16:0, 2-16:1) | Golgi membrane | 4.1.1.65 | KQC43726.1 | -
r_2473: PS decarboxylase (1-16:1, 2-16:1), Golgi membrane | H+ + phosphatidyl-L-serine (1-16:1, 2-16:1) => carbon dioxide + phosphatidylethanolamine (1-16:1, 2-16:1) | Golgi membrane | 4.1.1.65 | KQC43726.1 | -
r_2474: PS decarboxylase (1-18:0, 2-16:1), Golgi membrane | H+ + phosphatidyl-L-serine (1-18:0, 2-16:1) => carbon dioxide + phosphatidylethanolamine (1-18:0, 2-16:1) | Golgi membrane | 4.1.1.65 | KQC43726.1 | -
r_2475: PS decarboxylase (1-18:1, 2-16:1), Golgi membrane | H+ + phosphatidyl-L-serine (1-18:1, 2-16:1) => carbon dioxide + phosphatidylethanolamine (1-18:1, 2-16:1) | Golgi membrane | 4.1.1.65 | KQC43726.1 | -
r_2476: PS decarboxylase (1-16:0, 2-18:1), Golgi membrane | H+ + phosphatidyl-L-serine (1-16:0, 2-18:1) => carbon dioxide + phosphatidylethanolamine (1-16:0, 2-18:1) | Golgi membrane | 4.1.1.65 | KQC43726.1 | -
r_2477: PS decarboxylase (1-16:1, 2-18:1), Golgi membrane | H+ + phosphatidyl-L-serine (1-16:1, 2-18:1) => carbon dioxide + phosphatidylethanolamine (1-16:1, 2-18:1) | Golgi membrane | 4.1.1.65 | KQC43726.1 | -
r_2478: PS decarboxylase (1-18:0, 2-18:1), Golgi membrane | H+ + phosphatidyl-L-serine (1-18:0, 2-18:1) => carbon dioxide + phosphatidylethanolamine (1-18:0, 2-18:1) | Golgi membrane | 4.1.1.65 | KQC43726.1 | -
r_2479: PS decarboxylase (1-18:1, 2-18:1), Golgi membrane | H+ + phosphatidyl-L-serine (1-18:1, 2-18:1) => carbon dioxide + phosphatidylethanolamine (1-18:1, 2-18:1) | Golgi membrane | 4.1.1.65 | KQC43726.1 | -
r_2480: PS decarboxylase (1-16:0, 2-16:1), vacuolar membrane | phosphatidyl-L-serine (1-16:0, 2-16:1) + H+ => carbon dioxide + phosphatidylethanolamine (1-16:0, 2-16:1) | vacuolar membrane | 4.1.1.65 | KQC43726.1 | -
r_2481: PS decarboxylase (1-16:1, 2-16:1), vacuolar membrane | H+ + phosphatidyl-L-serine (1-16:1, 2-16:1) => carbon dioxide + phosphatidylethanolamine (1-16:1, 2-16:1) | vacuolar membrane | 4.1.1.65 | KQC43726.1 | -
r_2482: PS decarboxylase (1-18:0, 2-16:1), vacuolar membrane | H+ + phosphatidyl-L-serine (1-18:0, 2-16:1) => carbon dioxide + phosphatidylethanolamine (1-18:0, 2-16:1) | vacuolar membrane | 4.1.1.65 | KQC43726.1 | -
r_2483: PS decarboxylase (1-18:1, 2-16:1), vacuolar membrane | H+ + phosphatidyl-L-serine (1-18:1, 2-16:1) => carbon dioxide + phosphatidylethanolamine (1-18:1, 2-16:1) | vacuolar membrane | 4.1.1.65 | KQC43726.1 | -
r_2484: PS decarboxylase (1-16:0, 2-18:1), vacuolar membrane | H+ + phosphatidyl-L-serine (1-16:0, 2-18:1) => carbon dioxide + phosphatidylethanolamine (1-16:0, 2-18:1) | vacuolar membrane | 4.1.1.65 | KQC43726.1 | -
r_2485: PS decarboxylase (1-16:1, 2-18:1), vacuolar membrane | H+ + phosphatidyl-L-serine (1-16:1, 2-18:1) => carbon dioxide + phosphatidylethanolamine (1-16:1, 2-18:1) | vacuolar membrane | 4.1.1.65 | KQC43726.1 | -
r_2486: PS decarboxylase (1-18:0, 2-18:1), vacuolar membrane | H+ + phosphatidyl-L-serine (1-18:0, 2-18:1) => carbon dioxide + phosphatidylethanolamine (1-18:0, 2-18:1) | vacuolar membrane | 4.1.1.65 | KQC43726.1 | -
r_2487: PS decarboxylase (1-18:1, 2-18:1), vacuolar membrane | H+ + phosphatidyl-L-serine (1-18:1, 2-18:1) => carbon dioxide + phosphatidylethanolamine (1-18:1, 2-18:1) | vacuolar membrane | 4.1.1.65 | KQC43726.1 | -
r_3104: PC phospholipase D (1-16:0, 2-16:1), cell envelope | phosphatidylcholine (1-16:0, 2-16:1) + H2O => choline + H+ + phosphatidate (1-16:0, 2-16:1) | cell envelope | 3.1.4.4 | KQC42600.1 | -
r_3105: PC phospholipase D (1-16:1, 2-16:1), cell envelope | H2O + phosphatidylcholine (1-16:1, 2-16:1) => choline + H+ + phosphatidate (1-16:1, 2-16:1) | cell envelope | 3.1.4.4 | KQC42600.1 | -
r_3106: PC phospholipase D (1-18:0, 2-16:1), cell envelope | H2O + phosphatidylcholine (1-18:0, 2-16:1) => choline + H+ + phosphatidate (1-18:0, 2-16:1) | cell envelope | 3.1.4.4 | KQC42600.1 | -
r_3107: PC phospholipase D (1-18:1, 2-16:1), cell envelope | H2O + phosphatidylcholine (1-18:1, 2-16:1) => choline + H+ + phosphatidate (1-18:1, 2-16:1) | cell envelope | 3.1.4.4 | KQC42600.1 | -
r_3108: PC phospholipase D (1-16:0, 2-18:1), cell envelope | H2O + phosphatidylcholine (1-16:0, 2-18:1) => choline + H+ + phosphatidate (1-16:0, 2-18:1) | cell envelope | 3.1.4.4 | KQC42600.1 | -
r_3109: PC phospholipase D (1-16:1, 2-18:1), cell envelope | H2O + phosphatidylcholine (1-16:1, 2-18:1) => choline + H+ + phosphatidate (1-16:1, 2-18:1) | cell envelope | 3.1.4.4 | KQC42600.1 | -
r_3110: PC phospholipase D (1-18:0, 2-18:1), cell envelope | H2O + phosphatidylcholine (1-18:0, 2-18:1) => choline + H+ + phosphatidate (1-18:0, 2-18:1) | cell envelope | 3.1.4.4 | KQC42600.1 | -
r_3111: PC phospholipase D (1-18:1, 2-18:1), cell envelope | H2O + phosphatidylcholine (1-18:1, 2-18:1) => choline + H+ + phosphatidate (1-18:1, 2-18:1) | cell envelope | 3.1.4.4 | KQC42600.1 | -
r_3224: DGPP phosphatase (1-16:0, 2-16:1), vacuolar membrane | H2O + 1,2-diacylglycerol 3-diphosphate (1-16:0, 2-16:1) => phosphatidate (1-16:0, 2-16:1) + phosphate + H+ | vacuolar membrane | 3.1.3.4, 3.1.3.81 | KQC44708.1 | -
r_2352: PA phosphatase (1-16:0, 2-16:1), vacuolar membrane | phosphatidate (1-16:0, 2-16:1) + H2O => phosphate + diglyceride (1-16:0, 2-16:1) | vacuolar membrane | 3.1.3.4, 3.1.3.81 | KQC44708.1 | -
r_3225: DGPP phosphatase (1-16:1, 2-16:1), vacuolar membrane | H2O + 1,2-diacylglycerol 3-diphosphate (1-16:1, 2-16:1) => phosphate + phosphatidate (1-16:1, 2-16:1) + H+ | vacuolar membrane | 3.1.3.4, 3.1.3.81 | KQC44708.1 | -
r_2354: PA phosphatase (1-16:1, 2-16:1), vacuolar membrane | H2O + phosphatidate (1-16:1, 2-16:1) => phosphate + diglyceride (1-16:1, 2-16:1) | vacuolar membrane | 3.1.3.4, 3.1.3.81 | KQC44708.1 | -
r_3226: DGPP phosphatase (1-18:0, 2-16:1), vacuolar membrane | H2O + 1,2-diacylglycerol 3-diphosphate (1-18:0, 2-16:1) => phosphate + phosphatidate (1-18:0, 2-16:1) + H+ | vacuolar membrane | 3.1.3.4, 3.1.3.81 | KQC44708.1 | -
r_2356: PA phosphatase (1-18:0, 2-16:1), vacuolar membrane | H2O + phosphatidate (1-18:0, 2-16:1) => phosphate + diglyceride (1-18:0, 2-16:1) | vacuolar membrane | 3.1.3.4, 3.1.3.81 | KQC44708.1 | -
r_3227: DGPP phosphatase (1-18:1, 2-16:1), vacuolar membrane | H2O + 1,2-diacylglycerol 3-diphosphate (1-18:1, 2-16:1) => phosphate + phosphatidate (1-18:1, 2-16:1) + H+ | vacuolar membrane | 3.1.3.4, 3.1.3.81 | KQC44708.1 | -
r_2358: PA phosphatase (1-18:1, 2-16:1), vacuolar membrane | H2O + phosphatidate (1-18:1, 2-16:1) => phosphate + diglyceride (1-18:1, 2-16:1) | vacuolar membrane | 3.1.3.4, 3.1.3.81 | KQC44708.1 | -
r_3228: DGPP phosphatase (1-16:0, 2-18:1), vacuolar membrane | H2O + 1,2-diacylglycerol 3-diphosphate (1-16:0, 2-18:1) => phosphate + phosphatidate (1-16:0, 2-18:1) + H+ | vacuolar membrane | 3.1.3.4, 3.1.3.81 | KQC44708.1 | -
r_2353: PA phosphatase (1-16:0, 2-18:1), vacuolar membrane | H2O + phosphatidate (1-16:0, 2-18:1) => phosphate + diglyceride (1-16:0, 2-18:1) | vacuolar membrane | 3.1.3.4, 3.1.3.81 | KQC44708.1 | -
r_3229: DGPP phosphatase (1-16:1, 2-18:1), vacuolar membrane | H2O + 1,2-diacylglycerol 3-diphosphate (1-16:1, 2-18:1) => phosphate + phosphatidate (1-16:1, 2-18:1) + H+ | vacuolar membrane | 3.1.3.4, 3.1.3.81 | KQC44708.1 | -
r_2355: PA phosphatase (1-16:1, 2-18:1), vacuolar membrane | H2O + phosphatidate (1-16:1, 2-18:1) => phosphate + diglyceride (1-16:1, 2-18:1) | vacuolar membrane | 3.1.3.4, 3.1.3.81 | KQC44708.1 | -
r_3230: DGPP phosphatase (1-18:0, 2-18:1), vacuolar membrane | H2O + 1,2-diacylglycerol 3-diphosphate (1-18:0, 2-18:1) => phosphate + phosphatidate (1-18:0, 2-18:1) + H+ | vacuolar membrane | 3.1.3.4, 3.1.3.81 | KQC44708.1 | -
r_2357: PA phosphatase (1-18:0, 2-18:1), vacuolar membrane | H2O + phosphatidate (1-18:0, 2-18:1) => phosphate + diglyceride (1-18:0, 2-18:1) | vacuolar membrane | 3.1.3.4, 3.1.3.81 | KQC44708.1 | -
r_3231: DGPP phosphatase (1-18:1, 2-18:1), vacuolar membrane | H2O + 1,2-diacylglycerol 3-diphosphate (1-18:1, 2-18:1) => phosphate + phosphatidate (1-18:1, 2-18:1) + H+ | vacuolar membrane | 3.1.3.4, 3.1.3.81 | KQC44708.1 | -
r_2359: PA phosphatase (1-18:1, 2-18:1), vacuolar membrane | H2O + phosphatidate (1-18:1, 2-18:1) => phosphate + diglyceride (1-18:1, 2-18:1) | vacuolar membrane | 3.1.3.4, 3.1.3.81 | KQC44708.1 | -
r_3244: lysoPA phosphatase (16:0), vacuolar membrane | H2O + 1-acyl-sn-glycerol 3-phosphate (16:0) => phosphate + 1-monoglyceride (16:0) | vacuolar membrane | 3.1.3.4, 3.1.3.81 | KQC44708.1 | -
r_3245: lysoPA phosphatase (16:1), vacuolar membrane | H2O + 1-acyl-sn-glycerol 3-phosphate (16:1) => phosphate + 1-monoglyceride (16:1) | vacuolar membrane | 3.1.3.4, 3.1.3.81 | KQC44708.1 | -
r_3246: lysoPA phosphatase (18:0), vacuolar membrane | H2O + 1-acyl-sn-glycerol 3-phosphate (18:0) => phosphate + 1-monoglyceride (18:0) | vacuolar membrane | 3.1.3.4, 3.1.3.81 | KQC44708.1 | -
r_3247: lysoPA phosphatase (18:1), vacuolar membrane | H2O + 1-acyl-sn-glycerol 3-phosphate (18:1) => phosphate + 1-monoglyceride (18:1) | vacuolar membrane | 3.1.3.4, 3.1.3.81 | KQC44708.1 | -
r_3264: TAG lipase (1-16:0, 2-16:1, 3-16:0), lipid particle | triglyceride (1-16:0, 2-16:1, 3-16:0) + H2O => H+ + palmitate + diglyceride (1-16:0, 2-16:1) | lipid particle | 3.1.1.-, 3.1.1.3 | KQC41069.1 or KQC42058.1 or KQC42546.1 or KQC45218.1 or KQC45605.1 | -
r_3265: TAG lipase (1-16:0, 2-16:1, 3-16:1), lipid particle | triglyceride (1-16:0, 2-16:1, 3-16:1) + H2O => H+ + palmitoleate + diglyceride (1-16:0, 2-16:1) | lipid particle | 3.1.1.-, 3.1.1.3 | KQC41069.1 or KQC42058.1 or KQC42546.1 or KQC45605.1 | -
r_3266: TAG lipase (1-16:0, 2-16:1, 3-18:0), lipid particle | triglyceride (1-16:0, 2-16:1, 3-18:0) + H2O => H+ + stearate + diglyceride (1-16:0, 2-16:1) | lipid particle | 3.1.1.-, 3.1.1.3 | KQC41069.1 or KQC42058.1 or KQC42546.1 or KQC45605.1 | -
r_3267: TAG lipase (1-16:0, 2-16:1, 3-18:1), lipid particle | triglyceride (1-16:0, 2-16:1, 3-18:1) + H2O => H+ + oleate + diglyceride (1-16:0, 2-16:1) | lipid particle | 3.1.1.-, 3.1.1.3 | KQC41069.1 or KQC42058.1 or KQC42546.1 or KQC45605.1 | -
r_3268: TAG lipase (1-16:1, 2-16:1, 3-16:0), lipid particle | triglyceride (1-16:1, 2-16:1, 3-16:0) + H2O => H+ + palmitate + diglyceride (1-16:1, 2-16:1) | lipid particle | 3.1.1.-, 3.1.1.3 | KQC41069.1 or KQC42058.1 or KQC42546.1 or KQC45605.1 | -
r_3269: TAG lipase (1-16:1, 2-16:1, 3-16:1), lipid particle | triglyceride (1-16:1, 2-16:1, 3-16:1) + H2O => H+ + palmitoleate + diglyceride (1-16:1, 2-16:1) | lipid particle | 3.1.1.-, 3.1.1.3 | KQC41069.1 or KQC42058.1 or KQC42546.1 or KQC45605.1 | -
r_3270: TAG lipase (1-16:1, 2-16:1, 3-18:0), lipid particle | triglyceride (1-16:1, 2-16:1, 3-18:0) + H2O => H+ + stearate + diglyceride (1-16:1, 2-16:1) | lipid particle | 3.1.1.-, 3.1.1.3 | KQC41069.1 or KQC42058.1 or KQC42546.1 or KQC45605.1 | -
r_3271: TAG lipase (1-16:1, 2-16:1, 3-18:1), lipid particle | triglyceride (1-16:1, 2-16:1, 3-18:1) + H2O => H+ + oleate + diglyceride (1-16:1, 2-16:1) | lipid particle | 3.1.1.-, 3.1.1.3 | KQC41069.1 or KQC42058.1 or KQC42546.1 or KQC45605.1 | -
r_3272: TAG lipase (1-18:0, 2-16:1, 3-16:0), lipid particle | triglyceride (1-18:0, 2-16:1, 3-16:0) + H2O => H+ + palmitate + diglyceride (1-18:0, 2-16:1) | lipid particle | 3.1.1.-, 3.1.1.3 | KQC41069.1 or KQC42058.1 or KQC42546.1 or KQC45605.1 | -
r_3273: TAG lipase (1-18:0, 2-16:1, 3-16:1), lipid particle | triglyceride (1-18:0, 2-16:1, 3-16:1) + H2O => H+ + palmitoleate + diglyceride (1-18:0, 2-16:1) | lipid particle | 3.1.1.-, 3.1.1.3 | KQC41069.1 or KQC42058.1 or KQC42546.1 or KQC45605.1 | -
r_3274: TAG lipase (1-18:0, 2-16:1, 3-18:0), lipid particle | triglyceride (1-18:0, 2-16:1, 3-18:0) + H2O => H+ + stearate + diglyceride (1-18:0, 2-16:1) | lipid particle | 3.1.1.-, 3.1.1.3 | KQC41069.1 or KQC42058.1 or KQC42546.1 or KQC45605.1 | -
r_3275: TAG lipase (1-18:0, 2-16:1, 3-18:1), lipid particle | triglyceride (1-18:0, 2-16:1, 3-18:1) + H2O => H+ + oleate + diglyceride (1-18:0, 2-16:1) | lipid particle | 3.1.1.-, 3.1.1.3 | KQC41069.1 or KQC42058.1 or KQC42546.1 or KQC45605.1 | -
r_3276: TAG lipase (1-18:1, 2-16:1, 3-16:0), lipid particle | triglyceride (1-18:1, 2-16:1, 3-16:0) + H2O => H+ + palmitate + diglyceride (1-18:1, 2-16:1) | lipid particle | 3.1.1.-, 3.1.1.3 | KQC41069.1 or KQC42058.1 or KQC42546.1 or KQC45605.1 | -
r_3277: TAG lipase (1-18:1, 2-16:1, 3-16:1), lipid particle | triglyceride (1-18:1, 2-16:1, 3-16:1) + H2O => H+ + palmitoleate + diglyceride (1-18:1, 2-16:1) | lipid particle | 3.1.1.-, 3.1.1.3 | KQC41069.1 or KQC42058.1 or KQC42546.1 or KQC45605.1 | -
r_3278: TAG lipase (1-18:1, 2-16:1, 3-18:0), lipid particle | triglyceride (1-18:1, 2-16:1, 3-18:0) + H2O => H+ + stearate + diglyceride (1-18:1, 2-16:1) | lipid particle | 3.1.1.-, 3.1.1.3 | KQC41069.1 or KQC42058.1 or KQC42546.1 or KQC45605.1 | -
r_3279: TAG lipase (1-18:1, 2-16:1, 3-18:1), lipid particle | triglyceride (1-18:1, 2-16:1, 3-18:1) + H2O => H+ + oleate + diglyceride (1-18:1, 2-16:1) | lipid particle | 3.1.1.-, 3.1.1.3 | KQC41069.1 or KQC42058.1 or KQC42546.1 or KQC45605.1 | -
r_3280: TAG lipase (1-16:0, 2-18:1, 3-16:0), lipid particle | triglyceride (1-16:0, 2-18:1, 3-16:0) + H2O => H+ + palmitate + diglyceride (1-16:0, 2-18:1) | lipid particle | 3.1.1.-, 3.1.1.3 | KQC41069.1 or KQC42058.1 or KQC42546.1 or KQC45605.1 | -
r_3281: TAG lipase (1-16:0, 2-18:1, 3-16:1), lipid particle | triglyceride (1-16:0, 2-18:1, 3-16:1) + H2O => H+ + palmitoleate + diglyceride (1-16:0, 2-18:1) | lipid particle | 3.1.1.-, 3.1.1.3 | KQC41069.1 or KQC42058.1 or KQC42546.1 or KQC45605.1 | -
r_3282: TAG lipase (1-16:0, 2-18:1, 3-18:0), lipid particle | triglyceride (1-16:0, 2-18:1, 3-18:0) + H2O => H+ + stearate + diglyceride (1-16:0, 2-18:1) | lipid particle | 3.1.1.-, 3.1.1.3 | KQC41069.1 or KQC42058.1 or KQC42546.1 or KQC45605.1 | -
r_3283: TAG lipase (1-16:0, 2-18:1, 3-18:1), lipid particle | triglyceride (1-16:0, 2-18:1, 3-18:1) + H2O => H+ + oleate + diglyceride (1-16:0, 2-18:1) | lipid particle | 3.1.1.-, 3.1.1.3 | KQC41069.1 or KQC42058.1 or KQC42546.1 or KQC45605.1 | -
r_3284: TAG lipase (1-16:1, 2-18:1, 3-16:0), lipid particle | triglyceride (1-16:1, 2-18:1, 3-16:0) + H2O => H+ + palmitate + diglyceride (1-16:1, 2-18:1) | lipid particle | 3.1.1.-, 3.1.1.3 | KQC41069.1 or KQC42058.1 or KQC42546.1 or KQC45605.1 | -
r_3285: TAG lipase (1-16:1, 2-18:1, 3-16:1), lipid particle | triglyceride (1-16:1, 2-18:1, 3-16:1) + H2O => H+ + palmitoleate + diglyceride (1-16:1, 2-18:1) | lipid particle | 3.1.1.-, 3.1.1.3 | KQC41069.1 or KQC42058.1 or KQC42546.1 or KQC45605.1 | -
r_3286: TAG lipase (1-16:1, 2-18:1, 3-18:0), lipid particle | triglyceride (1-16:1, 2-18:1, 3-18:0) + H2O => H+ + stearate + diglyceride (1-16:1, 2-18:1) | lipid particle | 3.1.1.-, 3.1.1.3 | KQC41069.1 or KQC42058.1 or KQC42546.1 or KQC45605.1 | -
r_3287: TAG lipase (1-16:1, 2-18:1, 3-18:1), lipid particle | triglyceride (1-16:1, 2-18:1, 3-18:1) + H2O => H+ + oleate + diglyceride (1-16:1, 2-18:1) | lipid particle | 3.1.1.-, 3.1.1.3 | KQC41069.1 or KQC42058.1 or KQC42546.1 or KQC45605.1 | -
r_3288: TAG lipase (1-18:0, 2-18:1, 3-16:0), lipid particle | triglyceride (1-18:0, 2-18:1, 3-16:0) + H2O => H+ + palmitate + diglyceride (1-18:0, 2-18:1) | lipid particle | 3.1.1.-, 3.1.1.3 | KQC41069.1 or KQC42058.1 or KQC42546.1 or KQC45605.1 | -
r_3289: TAG lipase (1-18:0, 2-18:1, 3-16:1), lipid particle | triglyceride (1-18:0, 2-18:1, 3-16:1) + H2O => H+ + palmitoleate + diglyceride (1-18:0, 2-18:1) | lipid particle | 3.1.1.-, 3.1.1.3 | KQC41069.1 or KQC42058.1 or KQC42546.1 or KQC45605.1 | -
r_3290: TAG lipase (1-18:0, 2-18:1, 3-18:0), lipid particle | triglyceride (1-18:0, 2-18:1, 3-18:0) + H2O => H+ + stearate + diglyceride (1-18:0, 2-18:1) | lipid particle | 3.1.1.-, 3.1.1.3 | KQC41069.1 or KQC42058.1 or KQC42546.1 or KQC45605.1 | -
r_3291: TAG lipase (1-18:0, 2-18:1, 3-18:1), lipid particle | triglyceride (1-18:0, 2-18:1, 3-18:1) + H2O => H+ + oleate + diglyceride (1-18:0, 2-18:1) | lipid particle | 3.1.1.-, 3.1.1.3 | KQC41069.1 or KQC42058.1 or KQC42546.1 or KQC45605.1 | -
r_3292: TAG lipase (1-18:1, 2-18:1, 3-16:0), lipid particle | triglyceride (1-18:1, 2-18:1, 3-16:0) + H2O => H+ + palmitate + diglyceride (1-18:1, 2-18:1) | lipid particle | 3.1.1.-, 3.1.1.3 | KQC41069.1 or KQC42058.1 or KQC42546.1 or KQC45605.1 | -
r_3293: TAG lipase (1-18:1, 2-18:1, 3-16:1), lipid particle | triglyceride (1-18:1, 2-18:1, 3-16:1) + H2O => H+ + palmitoleate + diglyceride (1-18:1, 2-18:1) | lipid particle | 3.1.1.-, 3.1.1.3 | KQC41069.1 or KQC42058.1 or KQC42546.1 or KQC45605.1 | -
r_3294: TAG lipase (1-18:1, 2-18:1, 3-18:0), lipid particle | triglyceride (1-18:1, 2-18:1, 3-18:0) + H2O => H+ + stearate + diglyceride (1-18:1, 2-18:1) | lipid particle | 3.1.1.-, 3.1.1.3 | KQC41069.1 or KQC42058.1 or KQC42546.1 or KQC45605.1 | -
r_3295: TAG lipase (1-18:1, 2-18:1, 3-18:1), lipid particle | triglyceride (1-18:1, 2-18:1, 3-18:1) + H2O => H+ + oleate + diglyceride (1-18:1, 2-18:1) | lipid particle | 3.1.1.-, 3.1.1.3 | KQC41069.1 or KQC42058.1 or KQC42546.1 or KQC45605.1 | -
r_3316: PC phospholipase A2 (1-16:0, 2-16:1), lipid particle | H2O + phosphatidylcholine (1-16:0, 2-16:1) => H+ + palmitoleate + 1-acylglycerophosphocholine (16:0) | lipid particle | 3.1.1.3 | KQC41069.1 or KQC42546.1 | -
r_3317: PC phospholipase A2 (1-16:1, 2-16:1), lipid particle | H2O + phosphatidylcholine (1-16:1, 2-16:1) => H+ + palmitoleate + 1-acylglycerophosphocholine (16:1) | lipid particle | 3.1.1.3 | KQC41069.1 or KQC42546.1 | -
r_3318: PC phospholipase A2 (1-18:0, 2-16:1), lipid particle | H2O + phosphatidylcholine (1-18:0, 2-16:1) => H+ + palmitoleate + 1-acylglycerophosphocholine (18:0) | lipid particle | 3.1.1.3 | KQC41069.1 or KQC42546.1 | -
r_3319: PC phospholipase A2 (1-18:1, 2-16:1), lipid particle | H2O + phosphatidylcholine (1-18:1, 2-16:1) => H+ + palmitoleate + 1-acylglycerophosphocholine (18:1) | lipid particle | 3.1.1.3 | KQC41069.1 or KQC42546.1 | -
r_3320: PC phospholipase A2 (1-16:0, 2-18:1), lipid particle | H2O + phosphatidylcholine (1-16:0, 2-18:1) => H+ + oleate + 1-acylglycerophosphocholine (16:0) | lipid particle | 3.1.1.3 | KQC41069.1 or KQC42546.1 | -
r_3321: PC phospholipase A2 (1-16:1, 2-18:1), lipid particle | H2O + phosphatidylcholine (1-16:1, 2-18:1) => H+ + oleate + 1-acylglycerophosphocholine (16:1) | lipid particle | 3.1.1.3 | KQC41069.1 or KQC42546.1 | -
r_3322: PC phospholipase A2 (1-18:0, 2-18:1), lipid particle | H2O + phosphatidylcholine (1-18:0, 2-18:1) => H+ + oleate + 1-acylglycerophosphocholine (18:0) | lipid particle | 3.1.1.3 | KQC41069.1 or KQC42546.1 | -
r_3323: PC phospholipase A2 (1-18:1, 2-18:1), lipid particle | H2O + phosphatidylcholine (1-18:1, 2-18:1) => H+ + oleate + 1-acylglycerophosphocholine (18:1) | lipid particle | 3.1.1.3 | KQC41069.1 or KQC42546.1 | -
r_3324: PE phospholipase A2 (1-16:0, 2-16:1), lipid particle | H2O + phosphatidylethanolamine (1-16:0, 2-16:1) => H+ + palmitoleate + 1-acylglycerophosphoethanolamine (16:0) | lipid particle | 3.1.1.3 | KQC41069.1 or KQC42546.1 | -
r_3325: PE phospholipase A2 (1-16:1, 2-16:1), lipid particle | H2O + phosphatidylethanolamine (1-16:1, 2-16:1) => H+ + palmitoleate + 1-acylglycerophosphoethanolamine (16:1) | lipid particle | 3.1.1.3 | KQC41069.1 or KQC42546.1 | -
r_3326: PE phospholipase A2 (1-18:0, 2-16:1), lipid particle | H2O + phosphatidylethanolamine (1-18:0, 2-16:1) => H+ + palmitoleate + 1-acylglycerophosphoethanolamine (18:0) | lipid particle | 3.1.1.3 | KQC41069.1 or KQC42546.1 | -
r_3327: PE phospholipase A2 (1-18:1, 2-16:1), lipid particle | H2O + phosphatidylethanolamine (1-18:1, 2-16:1) => H+ + palmitoleate + 1-acylglycerophosphoethanolamine (18:1) | lipid particle | 3.1.1.3 | KQC41069.1 or KQC42546.1 | -
r_3328: PE phospholipase A2 (1-16:0, 2-18:1), lipid particle | H2O + phosphatidylethanolamine (1-16:0, 2-18:1) => H+ + oleate + 1-acylglycerophosphoethanolamine (16:0) | lipid particle | 3.1.1.3 | KQC41069.1 or KQC42546.1 | -
r_3329: PE phospholipase A2 (1-16:1, 2-18:1), lipid particle | H2O + phosphatidylethanolamine (1-16:1, 2-18:1) => H+ + oleate + 1-acylglycerophosphoethanolamine (16:1) | lipid particle | 3.1.1.3 | KQC41069.1 or KQC42546.1 | -
r_3330: PE phospholipase A2 (1-18:0, 2-18:1), lipid particle | H2O + phosphatidylethanolamine (1-18:0, 2-18:1) => H+ + oleate + 1-acylglycerophosphoethanolamine (18:0) | lipid particle | 3.1.1.3 | KQC41069.1 or KQC42546.1 | -
r_3331: PE phospholipase A2 (1-18:1, 2-18:1), lipid particle | H2O + phosphatidylethanolamine (1-18:1, 2-18:1) => H+ + oleate + 1-acylglycerophosphoethanolamine (18:1) | lipid particle | 3.1.1.3 | KQC41069.1 or KQC42546.1 | -
r_4042: raffinose invertase | raffinose => D-fructose + melibiose | extracellular | 5.3.1.16 | KQC43228.1 or KQC43234.1 | -
r_0211: asparagine synthase (glutamine-hydrolysing) | ATP + H2O + L-aspartate + L-glutamine => AMP + diphosphate + H+ + L-asparagine + L-glutamate | cytoplasm | 6.3.5.4 | KQC40731.1 or KQC43768.1 | -
r_0679: L-asparaginase | H2O + L-asparagine => ammonium + L-aspartate | cytoplasm | 3.5.1.1 | KQC44675.1 | -
r_0215: aspartate kinase | ATP + L-aspartate => 4-phospho-L-aspartate + ADP | cytoplasm | 2.7.2.4 | KQC44364.1 | -
r_0219: aspartate-semialdehyde dehydrogenase | 4-phospho-L-aspartate + H+ + NADPH => L-aspartate 4-semialdehyde + NADP(+) + phosphate | cytoplasm | 1.2.1.11 | KQC44820.1 | -
r_0546: homoserine dehydrogenase (NADH) | H+ + L-aspartate 4-semialdehyde + NADH => L-homoserine + NAD | cytoplasm | 1.1.1.3 | KQC42848.1 | -
r_0548: homoserine kinase | ATP + L-homoserine => ADP + H+ + O-phospho-L-homoserine | cytoplasm | 2.7.1.39 | KQC43548.1 | -
r_1041: threonine synthase | H2O + O-phospho-L-homoserine => L-threonine + phosphate | cytoplasm | 4.2.3.1 | KQC45228.1 | -
r_0692: L-threonine deaminase | L-threonine => 2-oxobutanoate + ammonium | cytoplasm | 4.3.1.17, 4.3.1.19 | KQC43360.1 or KQC45318.1 | -
r_1040: threonine aldolase | L-threonine => acetaldehyde + L-glycine | cytoplasm | 4.1.2.48 | KQC44272.1 | -
r_0547: homoserine dehydrogenase (NADP) | H+ + L-aspartate 4-semialdehyde + NADPH => L-homoserine + NADP(+) | cytoplasm | 1.1.1.3 | KQC42848.1 | -
r_0490: glycerol-3-phosphate dehydrogenase (fad) | FAD + glycerol 3-phosphate => dihydroxyacetone phosphate + FADH2 | mitochondrion | 1.1.5.3 | KQC43350.1 | -
r_0492: glycerol-3-phosphate dehydrogenase (NAD) | dihydroxyacetone phosphate + H+ + NADH => glycerol 3-phosphate + NAD | mitochondrion | 1.1.1.8 | KQC41191.1 or KQC44985.1 | -